AGORA 1.03 Bifidobacterium longum DJO10A: Alanine and aspartate metabolism
Organism: Bifidobacterium longum DJO10A
8 reactions and 13 genes.

1. Alanine Racemase, EC 5.1.1.1
   L-alanine <=> D-alanine  (cytosol)
   Genes: 205913.11.peg.901

2. D-alanine--D-alanine ligase (EC 6.3.2.4)
   2 D-alanine + ATP => ADP + D-Alanyl-D-alanine + proton + hydrogenphosphate  (cytosol)
   Genes: 6666666.58915.peg.1150

3. argininosuccinate synthase, reversible
   L-aspartate(1-) + ATP + L-citrulline <=> AMP + N(omega)-(L-Arginino)succinate + proton + Diphosphate  (cytosol)
   Genes: 6666666.58915.peg.845

4. Argininosuccinate Lyase, EC 4.3.2.1
   N(omega)-(L-Arginino)succinate <=> L-argininium(1+) + Fumarate  (cytosol)
   Genes: 6666666.58915.peg.844 or 6666666.58915.peg.2036

5. Asparagine Synthase (Glutamine-Hydrolysing), EC 6.3.5.4
   L-aspartate(1-) + ATP + L-glutamine + Water => AMP + L-asparagine + L-glutamate(1-) + proton + Diphosphate  (cytosol)

6. Aspartate Transaminase, EC 2.6.1.1
   2-Oxoglutarate + L-aspartate(1-) <=> L-glutamate(1-) + Oxaloacetate  (cytosol)
   Genes: 6666666.58915.peg.1473 or 205913.11.peg.1117 or 6666666.58915.peg.1678 or 6666666.58915.peg.550 or 6666666.58915.peg.464

7. asparagine synthetase, EC 6.3.1.1, 6.3.5.4
   L-aspartate(1-) + ATP + Ammonium => AMP + L-asparagine + proton + Diphosphate  (cytosol)

8. L-aspartase, EC 4.3.1.1
   L-aspartate(1-) => Fumarate + Ammonium  (cytosol)
   Genes: (6666666.58915.peg.1328 and 6666666.58915.peg.1327) or 6666666.58915.peg.1143

Genes: 6666666.58915.peg.1150, 205913.11.peg.901, 6666666.58915.peg.844, 6666666.58915.peg.2036, 6666666.58915.peg.845, 6666666.58915.peg.1328, 6666666.58915.peg.1327, 6666666.58915.peg.1143, 6666666.58915.peg.1473, 205913.11.peg.1117, 6666666.58915.peg.1678, 6666666.58915.peg.550, 6666666.58915.peg.464